A KEGG organism pathway
Organism: Clostridium botulinum B Eklund 17B (NRP) (Prokaryotes > Bacteria > Clostridia > Clostridium)
The steps and any description are KEGG's general ones. This genome's genes are matched to them by orthology.

Reactions:
  Xylitol <=> D-Xylulose. Xylitol + NAD+ <=> D-Xylulose + NADH + H+ (R01896, EC 1.1.1.14). Catalysed by L-iditol 2-dehydrogenase: CLL_A3334.
  D-Xylulose <=> D-Xylulose 5-phosphate. ATP + D-Xylulose <=> ADP + D-Xylulose 5-phosphate (R01639, EC 2.7.1.17). Catalysed by xylulokinase: xylB (CLL_A3333).
  D-Glucose 1-phosphate => UDP-glucose. UTP + D-Glucose 1-phosphate <=> Diphosphate + UDP-glucose (R00289, EC 2.7.7.9). Catalysed by UTP--glucose-1-phosphate uridylyltransferase: galU (CLL_A3172).
  D-Ribulose 5-phosphate <=> D-Xylulose 5-phosphate (R01529, EC 5.1.3.1). Catalysed by ribulose-phosphate 3-epimerase: rpe (CLL_A1223).
  D-Ribulose <=> D-Ribulose 5-phosphate. ATP + D-Ribulose <=> ADP + D-Ribulose 5-phosphate (R01526, EC 2.7.1.16). Catalysed by L-ribulokinase: araB (CLL_A2955).
  L-Ribulose <=> L-Ribulose 5-phosphate. ATP + L-Ribulose <=> ADP + L-Ribulose 5-phosphate (R02439, EC 2.7.1.16). Catalysed by L-ribulokinase: araB.
  L-Ribulose 5-phosphate <=> L-Xylulose 5-phosphate (R03244, EC 5.1.3.22). Catalysed by L-ribulose-5-phosphate 3-epimerase: CLL_A3261.
  L-Ribulose 5-phosphate <=> D-Xylulose 5-phosphate (R05850, EC 5.1.3.4). Catalysed by L-ribulose-5-phosphate 4-epimerase: araD (CLL_A3262).

The pathway described above: Pentose and glucuronate interconversions - Clostridium botulinum B Eklund 17B (NRP)
KEGG pathway cbk00040
Class: Metabolism > Carbohydrate metabolism
